L-lysine fermentation to acetate and butanoate in an organism or community that the file does not name
Subsystem of sf301 (PaulineGHG/aucomana), a genome-scale metabolic model of an organism or community that the file does not name. It holds 5 reactions and 11 genes.

reaction | equation | compartment | EC | gene rule | PMID
2.8.3.9-RXN: putative coat protein | butanoyl-CoA + acetoacetate ⇌ butanoate + acetoacetyl-CoA | cytosol | - | SF0218 | -
ACETYL-COA-ACETYLTRANSFER-RXN: Acetyl-CoA:acetyl-CoA C-acetyltransferase | 2 acetyl-CoA ⇌ CoA + acetoacetyl-CoA | cytosol | - | (SF2854) or (SF2420) or (SF3921) | -
ACETATEKIN-RXN: acetate kinase | ATP + acetate ⇌ ADP + acetyl phosphate | cytosol | - | (SF3155) or (SF2372) or (SF1859) | -
PHOSACETYLTRANS-RXN: phosphotransacetylase | phosphate + acetyl-CoA ⇌ acetyl phosphate + CoA | cytosol | - | (SF2373) or (SF2586) or (SF2505) | -
LYSINE-23-AMINOMUTASE-RXN: L-Lysine 2,3-aminomutase | L-lysine → L-β-lysine | cytosol | - | SF4302 | -

Genes: SF0218, SF3155, SF2372, SF1859, SF2854, SF2420, SF3921, SF4302, SF2373, SF2586, SF2505